A KEGG organism pathway
Organism: Canis lupus dingo (dingo) (Eukaryotes > Animals > Mammals > Carnivora)
Derived from the reference map by orthology, which does not show that the pathway is active here.

[Interactions and regulation (reference wiring, genes placed by orthology)]
SLC8A2/SLC8A3/SLC8A1 is linked to Sodium cation and Calcium cation (relation type not given).
Calcium cation is linked to PLCD3/PLCD4/PLCD1 and MCU (relation type not given).
PLCD3/PLCD4/PLCD1 is linked to ITPR1/ITPR2/ITPR3 via D-myo-Inositol 1,4,5-trisphosphate.
PLCD3/PLCD4/PLCD1 is linked to PRKCA/PRKCB/PRKCG via Diacylglycerol.
ITPR1/ITPR2/ITPR3 is linked to Calcium cation (relation type not given).
PRKCA/PRKCB/PRKCG is linked to Calcium cation (relation type not given).
CHRM1 group (CHRM1, CHRM3, CHRM5, ADRB1, ADRB2, ADRB3, DRD1, HRH2, HTR4, HTR5A, HTR6, HTR7, ADORA2A, ADORA2B, DRD5, 112648186 [HTR5]) activates GNAS/GNAL/112674186 [GNAS].
GNAS/GNAL/112674186 [GNAS] activates ADCY1 group (ADCY1, ADCY2, ADCY3, ADCY4, ADCY7, ADCY8, ADCY9, 112670489 [ADCY1]).
ADCY1 group is linked to PRKACB/PRKACA via 3',5'-Cyclic AMP.
PRKACB/PRKACA inhibits PLN by phosphorylation.
PLN inhibits ATP2A1/ATP2A2/ATP2A3.
ATP2A1/ATP2A2/ATP2A3 is linked to Calcium cation (relation type not given).
ATP2B4 group (ATP2B4, ATP2B1, ATP2B2, ATP2B3) is linked to Calcium cation (relation type not given).
STIM1/STIM2 activates ORAI1/ORAI2/ORAI3.
ORAI1/ORAI2/ORAI3 is linked to Calcium cation (relation type not given).
SLN group (SLN, MRLN, ARLN, ERLN) inhibits ATP2A1/ATP2A2/ATP2A3.
The complex of VDAC1 group (VDAC1, VDAC2, VDAC3, 112671433 [VDAC1], 112654613 [VDAC3], 112673224 [VDAC3]) + PPIF + SLC25A31 group (SLC25A31, SLC25A5, SLC25A6, SLC25A4) is linked to Calcium cation (relation type not given).
TNNC1/TNNC2 is linked to Calcium cation (relation type not given).
CACNA1C group (CACNA1C, CACNA1D, CACNA1F, CACNA1S) is linked to Calcium cation (relation type not given).
CACNA1C group activates RYR1/RYR2/RYR3.
RYR1/RYR2/RYR3 is linked to Calcium cation (relation type not given).
CACNA1A/CACNA1B/CACNA1E is linked to Calcium cation (relation type not given).
CACNA1G/CACNA1H/CACNA1I is linked to Calcium cation (relation type not given).
CHRNA7 group (CHRNA7, GRIN1, GRIN2A, GRIN2B, GRIN2C, GRIN2D, GRIN3A, GRIN3B, P2RX1, P2RX2, P2RX3, P2RX4, P2RX5, P2RX6, P2RX7) is linked to Calcium cation (relation type not given).
HRC binds TRDN.
HRC binds ATP2A1/ATP2A2/ATP2A3.
PHKG2 group (PHKG2, PHKG1, PHKA2, PHKB, PHKA1) binds CALM3 group (CALM3, CALML6, CALM1, CALML5, CALM2, CALML4, 112655674 [CALM], 112658063 [CALM], 112659017 [CALM]).
CALM3 group activates MYLK3 group (MYLK3, MYLK4, MYLK2, MYLK), PDE1B/PDE1A/PDE1C and ADCY3 group (ADCY1, ADCY3, ADCY8, 112670489 [ADCY1]).
CALM3 group is linked to Calcium cation (relation type not given).
CALM3 group binds NOS1/NOS2/NOS3.
PPP3CA group (PPP3CA, PPP3CB, PPP3CC, PPP3R2, PPP3R1) binds CALM3 group.
PPP3CA group activates NFATC1 group (NFATC1, NFATC2, NFATC3, NFATC4) and TFEB by dephosphorylation.
CAMK1G group (CAMK1G, CAMK1D, CAMK1, CAMK2B, CAMK2A, CAMK2G, CAMK2D, CAMK4) binds CALM3 group.
EGF group (EGF, TGFA, PDGFA, PDGFB, PDGFC, PDGFD, FGF1, FGF2, FGF5, FGF10, FGF18, FGF3, FGF4, FGF22, FGF6, FGF9, FGF17, FGF16, FGF8, FGF20, FGF7, FGF19, FGF21, FGF23, VEGFA, VEGFB, VEGFC, VEGFD, NGF, HGF, MST1, GDNF) activates ERBB2 group (ERBB2, ERBB3, ERBB4, PDGFRA, PDGFRB, FGFR1, FGFR2, FGFR3, FGFR4, FLT1, FLT4, KDR, NTRK1, NTRK2, NTRK3, MET, MST1R, RET, 112661500 [EGFR]).
ERBB2 group activates PLCG1/PLCG2.
PLCG1/PLCG2 is linked to ITPR1/ITPR2/ITPR3 via D-myo-Inositol 1,4,5-trisphosphate.
PLCG1/PLCG2 is linked to PRKCA/PRKCB/PRKCG via Diacylglycerol.
F2R group (F2R, BDKRB1, BDKRB2, CHRM1, CHRM2, CHRM3, ADRA1A, ADRA1B, ADRA1D, HRH1, HTR2C, HTR2B, HTR2A, AGTR1, GRPR, CCKAR, CCKBR, CXCR4, EDNRA, EDNRB, NTSR1, TACR1, TACR2, TACR3, AVPR1A, AVPR1B, OXTR, LHCGR, PTGER1, PTGER3, PTGFR, TBXA2R, PTAFR, TRHR, LTB4R2, CYSLTR1, CYSLTR2, GRM1, GRM5, 112674067 [TRHR]) activates GNA11 group (GNA11, GNA14, GNA15, 112644686 [GNAQ]).
GNA11 group activates PLCB3 group (PLCB3, PLCB4, PLCB1, PLCB2).
PLCB3 group is linked to ITPR1/ITPR2/ITPR3 via D-myo-Inositol 1,4,5-trisphosphate.
PLCB3 group is linked to PRKCA/PRKCB/PRKCG via Diacylglycerol.
125755517 [IGH] activates PLCG1/PLCG2.
PLCE1 is linked to ITPR1/ITPR2/ITPR3 via D-myo-Inositol 1,4,5-trisphosphate.
PLCE1 is linked to PRKCA/PRKCB/PRKCG via Diacylglycerol.
PLCE1 is linked to 3',5'-Cyclic AMP (relation type not given).
PLCZ1 is linked to ITPR1/ITPR2/ITPR3 via D-myo-Inositol 1,4,5-trisphosphate.
PLCZ1 is linked to PRKCA/PRKCB/PRKCG via Diacylglycerol.
CASQ1/CASQ2 binds the complex of TRDN + ASPH + RYR1/RYR2/RYR3.
PTK2B is linked to Calcium cation (relation type not given).
CD38 is linked to RYR1/RYR2/RYR3 via Cyclic ADP-ribose.
CD38 is linked to ATP and NADH (relation type not given).
CD38 is linked to TPCN1/TPCN2 via Nicotinic acid adenine dinucleotide phosphate.
TPCN1/TPCN2 is linked to Calcium cation (relation type not given).
SPHK2/SPHK1 is linked to Sphingosine 1-phosphate (relation type not given).
1-Phosphatidyl-1D-myo-inositol 3,5-bisphosphate is linked to TPCN1/TPCN2 and MCOLN1/MCOLN2/MCOLN3 (relation type not given).
MCOLN1/MCOLN2/MCOLN3 is linked to Calcium cation (relation type not given).
ITPKC/ITPKB/ITPKA is linked to Calcium cation (relation type not given).

[Genes]
ASPH (112678508): aspartyl/asparaginyl beta-hydroxylase isoform X5 [K00476; EC 1.14.11.16]
PHKG2 (112640112): phosphorylase b kinase gamma catalytic chain, liver/testis isoform [K00871; EC 2.7.11.19]
PHKG1 (112646074): phosphorylase b kinase gamma catalytic chain, skeletal muscle/heart isoform [K00871; EC 2.7.11.19]
MYLK3 (112642441): LOW QUALITY PROTEIN: myosin light chain kinase 3 [K00907; EC 2.7.11.18]
MYLK4 (112659408): myosin light chain kinase family member 4 isoform X1 [K00907; EC 2.7.11.18]
MYLK2 (112673771): myosin light chain kinase 2, skeletal/cardiac muscle [K00907; EC 2.7.11.18]
MYLK (112677106): myosin light chain kinase, smooth muscle isoform X2 [K00907; EC 2.7.11.18]
ITPKC (112645446): inositol-trisphosphate 3-kinase C [K00911; EC 2.7.1.127]
ITPKB (112648802): inositol-trisphosphate 3-kinase B [K00911; EC 2.7.1.127]
ITPKA (112676086): inositol-trisphosphate 3-kinase A [K00911; EC 2.7.1.127]
PLCG1 (112673956): 1-phosphatidylinositol 4,5-bisphosphate phosphodiesterase gamma-1 isoform X3 [K01116; EC 3.1.4.11]
CD38 (112653383): ADP-ribosyl cyclase/cyclic ADP-ribose hydrolase 1 [K01242; EC 3.2.2.6, 2.4.99.20]
CALM3 (112645263): calmodulin-3 isoform X1 [K02183]
CALML6 (112646988): calmodulin-like protein 6 isoform X1 [K02183]
112655674: calmodulin-1-like [K02183]
CALM1 (112656898): calmodulin-1 [K02183]
112658063: calmodulin-1-like [K02183]
112659017: calmodulin-like protein 3 [K02183]
CALML5 (112659069): calmodulin-like protein 5 [K02183]
CALM2 (112671784): calmodulin-2 isoform X3 [K02183]
CALML4 (112675698): calmodulin-like protein 4 isoform X1 [K02183]
NGF (112664154): beta-nerve growth factor isoform X2 [K02582]
PRKCA (112652873): protein kinase C alpha type isoform X1 [K02677; EC 2.7.11.13]
NTRK1 (112648872): high affinity nerve growth factor receptor [K03176; EC 2.7.10.1]
F2R (112653184): proteinase-activated receptor 1 isoform X1 [K03914]
BDKRB1 (112657213): bradykinin receptor B1 [K03915]
BDKRB2 (112657212): bradykinin receptor B2 [K03916]
CHRM1 (112659439): muscarinic acetylcholine receptor M1 isoform X1 [K04129]
CHRM2 (112670443): muscarinic acetylcholine receptor M2 [K04130]
CHRM3 (112660873): muscarinic acetylcholine receptor M3 isoform X1 [K04131]
CHRM5 (112676193): muscarinic acetylcholine receptor M5 [K04133]
ADRA1A (112669703): alpha-1A adrenergic receptor isoform X1 [K04135]
ADRA1B (112651423): adrenergic receptor alpha-1B [K04136]
ADRA1D (112673646): adrenergic receptor alpha-1D [K04137]
ADRB1 (112672364): adrenergic receptor beta-1 [K04141]
ADRB2 (112651372): adrenergic receptor beta-2 [K04142]
ADRB3 (112648249): adrenergic receptor beta-3 [K04143]
DRD1 (112651600): D(1A) dopamine receptor [K04144]
HRH1 (112661657): histamine receptor H1 [K04149]
HRH2 (112651431): histamine receptor H2 [K04150]
HTR2C (112649261): 5-hydroxytryptamine receptor 2 [K04157]
HTR2B (112669878): 5-hydroxytryptamine receptor 2 [K04157]
HTR2A (112678887): 5-hydroxytryptamine receptor 2 [K04157]
HTR4 (112651540): 5-hydroxytryptamine receptor 4 [K04160]
112648186: 5-hydroxytryptamine receptor 5 [K04161]
HTR5A (112663187): 5-hydroxytryptamine receptor 5 [K04161]
HTR6 (112659955): 5-hydroxytryptamine receptor 6 [K04162]
HTR7 (112672039): 5-hydroxytryptamine receptor 7 [K04163]
AGTR1 (112661078): angiotensin II receptor type 1 [K04166]
GRPR (112653286): gastrin-releasing peptide receptor [K04169]
CXCR4 (112648781): C-X-C chemokine receptor type 4 [K04189]
CCKAR (112653849): cholecystokinin A receptor [K04194]
CCKBR (112667544): cholecystokinin B receptor [K04195]
EDNRA (112654663): endothelin receptor type A [K04197]
EDNRB (112655787): endothelin receptor type B [K04198]
NTSR1 (112674240): neurotensin receptor 1 [K04211]
TACR1 (112664266): tachykinin receptor 1 [K04222]
TACR2 (112651929): tachykinin receptor 2 [K04223]
TACR3 (112644485): tachykinin receptor 3 [K04224]
AVPR1A (112677926): arginine vasopressin receptor 1A [K04226]
AVPR1B (112642916): arginine vasopressin receptor 1B [K04227]
OXTR (112662315): oxytocin receptor [K04229]
LHCGR (112671974): lutropin-choriogonadotropic hormone receptor [K04248]
PTGER1 (112666631): prostaglandin E receptor 1 [K04258]
PTGER3 (112641066): prostaglandin E receptor 3 [K04260]
PTGFR (112641013): prostaglandin F receptor [K04262]
TBXA2R (112666274): thromboxane A2 receptor [K04264]
ADORA2A (112676913): adenosine receptor A2a [K04266]
ADORA2B (112647295): adenosine receptor A2b [K04267]
PTAFR (112660328): platelet-activating factor receptor [K04279]
TRHR (112662260): thyrotropin-releasing hormone receptor [K04282]
112674067: thyrotropin-releasing hormone receptor [K04282]
LTB4R2 (112656937): leukotriene B4 receptor 2 [K04297]
CYSLTR1 (112671890): cysteinyl leukotriene receptor 1 [K04322]
CYSLTR2 (112678903): cysteinyl leukotriene receptor 2 [K04323]
CACNA1A (112666862): voltage-dependent P/Q-type calcium channel subunit alpha-1A [K04344]
PRKACB (112640987): cAMP-dependent protein kinase catalytic subunit beta isoform X1 [K04345; EC 2.7.11.11]
PRKACA (112666620): cAMP-dependent protein kinase catalytic subunit alpha isoform X1 [K04345; EC 2.7.11.11]
PPP3CA (112644642): protein phosphatase 3 catalytic subunit alpha isoform X1 [K04348; EC 3.1.3.16]
PPP3CB (112651490): serine/threonine-protein phosphatase 2B catalytic subunit beta isoform isoform X1 [K04348; EC 3.1.3.16]
PPP3CC (112669758): serine/threonine-protein phosphatase 2B catalytic subunit gamma isoform isoform X2 [K04348; EC 3.1.3.16]
EGF (112671646): pro-epidermal growth factor isoform X1 [K04357]
FGF5 (112646589): fibroblast growth factor 5 isoform X1 [K04358]
FGF10 (112651446): fibroblast growth factor 10 [K04358]
FGF18 (112651532): fibroblast growth factor 18 isoform X1 [K04358]
FGF3 (112663090): fibroblast growth factor 3 [K04358]
FGF4 (112663188): fibroblast growth factor 4 [K04358]
FGF22 (112666152): fibroblast growth factor 22 isoform X1 [K04358]
FGF6 (112669052): fibroblast growth factor 6 [K04358]
FGF9 (112669538): fibroblast growth factor 9 [K04358]
FGF17 (112669777): fibroblast growth factor 17 isoform X1 [K04358]
FGF16 (112671881): fibroblast growth factor 16 [K04358]
FGF8 (112672591): fibroblast growth factor 8 [K04358]
FGF20 (112675596): fibroblast growth factor 20 [K04358]
FGF7 (112675956): fibroblast growth factor 7 [K04358]
PDGFA (112640154): platelet-derived growth factor subunit A isoform X4 [K04359]
NTRK2 (112644636): BDNF/NT-3 growth factors receptor isoform X1 [K04360; EC 2.7.10.1]
112661500: epidermal growth factor receptor isoform X1 [K04361; EC 2.7.10.1]
FGFR1 (112649669): fibroblast growth factor receptor 1 isoform X1 [K04362; EC 2.7.10.1]
PDGFRA (112652233): platelet-derived growth factor receptor alpha isoform X1 [K04363; EC 2.7.10.1]
NFATC1 (112643925): nuclear factor of activated T-cells, cytoplasmic 1 isoform X3 [K04446]
CAMK2B (112650738): calcium/calmodulin-dependent protein kinase type II subunit beta isoform X2 [K04515; EC 2.7.11.17]
CAMK2A (112651229): calcium/calmodulin-dependent protein kinase type II subunit alpha isoform X1 [K04515; EC 2.7.11.17]
CAMK2G (112651948): calcium/calmodulin-dependent protein kinase type II subunit gamma isoform X1 [K04515; EC 2.7.11.17]
CAMK2D (112671686): calcium/calmodulin-dependent protein kinase type II subunit delta isoform X1 [K04515; EC 2.7.11.17]
GRM1 (112644259): metabotropic glutamate receptor 1 [K04603]
GRM5 (112642041): metabotropic glutamate receptor 5 isoform X1 [K04604]
GNAS (112674185): guanine nucleotide-binding protein G(s) subunit alpha isoforms XLas isoform X1 [K04632]
112674186: neuroendocrine secretory protein 55 [K04632]
GNAL (112648092): guanine nucleotide-binding protein G(olf) subunit alpha isoform X1 [K04633]
112644686: guanine nucleotide-binding protein G(q) subunit alpha isoform X2 [K04634]
GNA11 (112666259): guanine nucleotide-binding protein subunit alpha-11 [K04635]
GNA14 (112644688): guanine nucleotide-binding protein subunit alpha-14 [K04636]
GNA15 (112666258): guanine nucleotide-binding protein subunit alpha-15 [K04637]
SPHK2 (112645197): sphingosine kinase 2 isoform X1 [K04718; EC 2.7.1.91]
SPHK1 (112672834): sphingosine kinase 1 isoform X1 [K04718; EC 2.7.1.91]
CHRNA7 (112653340): neuronal acetylcholine receptor subunit alpha-7 isoform X4 [K04809]
CACNA1B (112677513): voltage-dependent N-type calcium channel subunit alpha-1B isoform X4 [K04849]
CACNA1C (112668971): voltage-dependent L-type calcium channel subunit alpha-1C isoform X3 [K04850]
CACNA1D (112665919): voltage-dependent L-type calcium channel subunit alpha-1D isoform X1 [K04851]
CACNA1E (112648457): voltage-dependent R-type calcium channel subunit alpha-1E isoform X1 [K04852]
CACNA1F (112673110): voltage-dependent L-type calcium channel subunit alpha-1F isoform X1 [K04853]
CACNA1G (112655056): voltage-dependent T-type calcium channel subunit alpha-1G isoform X1 [K04854]
CACNA1H (112640592): voltage-dependent T-type calcium channel subunit alpha-1H isoform X1 [K04855]
CACNA1I (112675168): voltage-dependent T-type calcium channel subunit alpha-1I [K04856]
CACNA1S (112667091): voltage-dependent L-type calcium channel subunit alpha-1S isoform X1 [K04857]
ITPR1 (112662581): inositol 1,4,5-trisphosphate receptor type 1 isoform X1 [K04958]
ITPR2 (112665544): inositol 1,4,5-trisphosphate receptor type 2 isoform X1 [K04959]
ITPR3 (112641421): inositol 1,4,5-trisphosphate receptor type 3 isoform X3 [K04960]
RYR1 (112645518): LOW QUALITY PROTEIN: ryanodine receptor 1 [K04961]
RYR2 (112660774): ryanodine receptor 2 [K04962]
RYR3 (112676192): ryanodine receptor 3 isoform X1 [K04963]
MCOLN1 (112666445): mucolipin-1 isoform X1 [K04992]
MCOLN2 (112640968): mucolipin-2 isoform X1 [K04993]
MCOLN3 (112640966): mucolipin-3 isoform X1 [K04994]
ERBB2 (112655065): receptor tyrosine-protein kinase erbB-2 isoform X1 [K05083; EC 2.7.10.1]
ERBB3 (112678033): receptor tyrosine-protein kinase erbB-3 [K05084; EC 2.7.10.1]
ERBB4 (112656400): receptor tyrosine-protein kinase erbB-4 isoform X2 [K05085; EC 2.7.10.1]
PDGFRB (112651939): platelet-derived growth factor receptor beta isoform X1 [K05089; EC 2.7.10.1]
FGFR2 (112672433): fibroblast growth factor receptor 2 isoform X1 [K05093; EC 2.7.10.1]
FGFR3 (112653432): fibroblast growth factor receptor 3 isoform X2 [K05094; EC 2.7.10.1]
FGFR4 (112651476): fibroblast growth factor receptor 4 isoform X1 [K05095; EC 2.7.10.1]
FLT1 (112669481): vascular endothelial growth factor receptor 1 isoform X1 [K05096; EC 2.7.10.1]
FLT4 (112659573): vascular endothelial growth factor receptor 3 isoform X1 [K05097; EC 2.7.10.1]
KDR (112652118): LOW QUALITY PROTEIN: vascular endothelial growth factor receptor 2 [K05098; EC 2.7.10.1]
MET (112670796): hepatocyte growth factor receptor isoform X3 [K05099; EC 2.7.10.1]
MST1R (112665802): macrophage-stimulating protein receptor isoform X1 [K05100; EC 2.7.10.1]
NTRK3 (112653088): NT-3 growth factor receptor isoform X2 [K05101; EC 2.7.10.1]
RET (112672017): proto-oncogene tyrosine-protein kinase receptor Ret isoform X1 [K05126; EC 2.7.10.1]
GRIN1 (112677485): glutamate receptor ionotropic, NMDA 1 isoform X1 [K05208]
GRIN2A (112640386): glutamate receptor ionotropic, NMDA 2A [K05209]
GRIN2B (112665422): glutamate receptor ionotropic, NMDA 2B isoform X1 [K05210]
GRIN2C (112672773): glutamate receptor ionotropic, NMDA 2C isoform X1 [K05211]
GRIN2D (112645204): glutamate receptor ionotropic, NMDA 2D isoform X1 [K05212]
GRIN3A (112650030): glutamate receptor ionotropic, NMDA 3A isoform X1 [K05213]
GRIN3B (112666165): glutamate receptor ionotropic, NMDA 3B [K05214]
P2RX1 (112677517): P2X purinoceptor 1 isoform X1 [K05215]
P2RX2 (112676381): P2X purinoceptor 2 isoform X1 [K05216]
P2RX3 (112663368): P2X purinoceptor 3 isoform X2 [K05217]
P2RX4 (112676517): P2X purinoceptor 4 isoform X1 [K05218]
P2RX5 (112677523): P2X purinoceptor 5 isoform X1 [K05219]
P2RX7 (112676518): P2X purinoceptor 7 isoform X1 [K05220]
P2RX6 (112677008): P2X purinoceptor 6 isoform X1 [K05221]
VEGFA (112641644): vascular endothelial growth factor A [K05448]
VEGFC (112651106): vascular endothelial growth factor C [K05449]
VEGFD (112653161): vascular endothelial growth factor D isoform X1 [K05449]
PDGFC (112654298): platelet-derived growth factor C isoform X1 [K05450]
PDGFD (112671430): platelet-derived growth factor D isoform X1 [K05450]
GDNF (112652720): glial cell line-derived neurotrophic factor isoform X1 [K05452]
HGF (112661349): hepatocyte growth factor isoform X1 [K05460]
DRD5 (112653938): dopamine receptor D5 [K05840]
SLC8A2 (112645236): solute carrier family 8 (sodium/calcium exchanger) [K05849]
SLC8A3 (112656994): solute carrier family 8 (sodium/calcium exchanger) [K05849]
SLC8A1 (112664470): solute carrier family 8 (sodium/calcium exchanger) [K05849]
ATP2B4 (112643261): plasma membrane calcium-transporting ATPase 4 isoform X1 [K05850; EC 7.2.2.10]
ATP2B1 (112654793): plasma membrane calcium-transporting ATPase 1 isoform X1 [K05850; EC 7.2.2.10]
ATP2B2 (112661717): plasma membrane calcium-transporting ATPase 2 isoform X1 [K05850; EC 7.2.2.10]
ATP2B3 (112668396): plasma membrane calcium-transporting ATPase 3 isoform X1 [K05850; EC 7.2.2.10]
PLN (112644480): phospholamban [K05852]
ATP2A1 (112640026): sarcoplasmic/endoplasmic reticulum calcium ATPase 1 isoform X1 [K05853; EC 7.2.2.10]
ATP2A2 (112676523): sarcoplasmic/endoplasmic reticulum calcium ATPase 2 isoform X3 [K05853; EC 7.2.2.10]
ATP2A3 (112677516): sarcoplasmic/endoplasmic reticulum calcium ATPase 3 isoform X1 [K05853; EC 7.2.2.10]
PLCD3 (112655569): 1-phosphatidylinositol 4,5-bisphosphate phosphodiesterase delta-3 isoform X1 [K05857; EC 3.1.4.11]
PLCD4 (112656451): 1-phosphatidylinositol 4,5-bisphosphate phosphodiesterase delta-4 isoform X1 [K05857; EC 3.1.4.11]
PLCD1 (112668762): 1-phosphatidylinositol 4,5-bisphosphate phosphodiesterase delta-1 isoform X2 [K05857; EC 3.1.4.11]
PLCB3 (112659377): 1-phosphatidylinositol 4,5-bisphosphate phosphodiesterase beta-3 isoform X1 [K05858; EC 3.1.4.11]
PLCB4 (112673608): 1-phosphatidylinositol 4,5-bisphosphate phosphodiesterase beta-4 isoform X2 [K05858; EC 3.1.4.11]
PLCB1 (112673609): 1-phosphatidylinositol 4,5-bisphosphate phosphodiesterase beta-1 isoform X1 [K05858; EC 3.1.4.11]
PLCB2 (112676127): 1-phosphatidylinositol 4,5-bisphosphate phosphodiesterase beta-2 isoform X5 [K05858; EC 3.1.4.11]
PLCG2 (112646723): 1-phosphatidylinositol 4,5-bisphosphate phosphodiesterase gamma-2 [K05859; EC 3.1.4.11]
PLCE1 (112672092): 1-phosphatidylinositol 4,5-bisphosphate phosphodiesterase epsilon-1 isoform X3 [K05860; EC 3.1.4.11]
PLCZ1 (112665456): LOW QUALITY PROTEIN: 1-phosphatidylinositol 4,5-bisphosphate phosphodiesterase zeta-1 [K05861; EC 3.1.4.11]
112671433: LOW QUALITY PROTEIN: voltage-dependent anion-selective channel protein 1-like [K05862]
VDAC1 (118350204): voltage-dependent anion-selective channel protein 1 [K05862]
SLC25A31 (112642775): ADP/ATP translocase 4 [K05863]
SLC25A5 (112649317): ADP/ATP translocase 2 [K05863]
SLC25A6 (112651963): ADP/ATP translocase 3 [K05863]
SLC25A4 (112675217): ADP/ATP translocase 1 isoform X1 [K05863]
TNNC1 (112665885): troponin C, slow skeletal and cardiac muscles isoform X1 [K05865]
CAMK4 (112653311): calcium/calmodulin-dependent protein kinase type IV isoform X2 [K05869; EC 2.7.11.17]
PTK2B (112669698): protein-tyrosine kinase 2-beta isoform X1 [K05871; EC 2.7.10.2]
PPP3R2 (112650031): calcineurin subunit B type 2 [K06268]
PPP3R1 (112673922): calcineurin subunit B type 1 isoform X1 [K06268]
125755517: immunoglobulin gamma-1 heavy chain-like [K06856]
PHKA2 (112653713): phosphorylase b kinase regulatory subunit alpha, liver isoform isoform X1 [K07190]
PHKB (112660557): phosphorylase b kinase regulatory subunit beta isoform X1 [K07190]
PHKA1 (112671847): phosphorylase b kinase regulatory subunit alpha, skeletal muscle isoform isoform X1 [K07190]
ADCY1 (112650921): adenylate cyclase type 1 isoform X1 [K08041; EC 4.6.1.1]
112670489: adenylate cyclase type 1 [K08041; EC 4.6.1.1]
ADCY2 (112662652): adenylate cyclase type 2 [K08042; EC 4.6.1.1]
ADCY3 (112664701): adenylate cyclase type 3 [K08043; EC 4.6.1.1]
ADCY4 (112657036): adenylate cyclase type 4 isoform X5 [K08044; EC 4.6.1.1]
ADCY7 (112660528): LOW QUALITY PROTEIN: adenylate cyclase type 7 [K08047; EC 4.6.1.1]
ADCY8 (112662113): adenylate cyclase type 8 isoform X1 [K08048; EC 4.6.1.1]
ADCY9 (112640443): adenylate cyclase type 9 isoform X1 [K08049; EC 4.6.1.1]
TGFA (112674472): protransforming growth factor alpha [K08774]
CAMK1G (112648342): calcium/calmodulin-dependent protein kinase type 1G [K08794; EC 2.7.11.17]
CAMK1D (112659087): calcium/calmodulin-dependent protein kinase type 1D isoform X1 [K08794; EC 2.7.11.17]
CAMK1 (112662159): calcium/calmodulin-dependent protein kinase type 1 isoform X1 [K08794; EC 2.7.11.17]
PPIF (112651452): peptidyl-prolyl cis-trans isomerase F, mitochondrial [K09565; EC 5.2.1.8]
TNNC2 (112674040): troponin C, skeletal muscle [K12042]
NOS1 (112676630): nitric oxide synthase, brain isoform X1 [K13240; EC 1.14.13.39]
NOS2 (112677685): nitric oxide synthase, inducible isoform X1 [K13241; EC 1.14.13.39]
NOS3 (112663787): nitric oxide synthase, endothelial isoform X3 [K13242; EC 1.14.13.39]
PDE1B (112667140): dual specificity calcium/calmodulin-dependent 3',5'-cyclic nucleotide phosphodiesterase 1B isoform X1 [K13755; EC 3.1.4.17]
PDE1A (112668211): dual specificity calcium/calmodulin-dependent 3',5'-cyclic nucleotide phosphodiesterase 1A isoform X1 [K13755; EC 3.1.4.17]
PDE1C (112670681): dual specificity Calcium/calmodulin-dependent 3',5'-cyclic nucleotide phosphodiesterase 1C isoform X1 [K13755; EC 3.1.4.17]
TPCN2 (112663179): two pore channel protein 2 isoform X1 [K14077]
VDAC2 (112651940): voltage-dependent anion-selective channel protein 2 isoform X1 [K15040]
112654613: voltage-dependent anion-selective channel protein 3-like [K15041]
VDAC3 (112656506): voltage-dependent anion-selective channel protein 3 isoform X2 [K15041]
112673224: voltage-dependent anion-selective channel protein 3-like [K15041]
TFEB (112641570): transcription factor EB [K15590]
ORAI1 (112676505): calcium release-activated calcium channel protein 1 [K16056]
ORAI2 (112646185): protein orai-2 [K16057]
ORAI3 (112640124): protein orai-3 isoform X1 [K16058]
STIM1 (112667483): stromal interaction molecule 1 [K16059]
VEGFB (112659346): vascular endothelial growth factor B isoform X1 [K16858]
TPCN1 (112676593): two pore channel protein 1 isoform X1 [K16896]
NFATC2 (112674125): nuclear factor of activated T-cells, cytoplasmic 2 isoform X1 [K17332]
NFATC3 (112646526): nuclear factor of activated T-cells, cytoplasmic 3 isoform X1 [K17333]
NFATC4 (112657258): nuclear factor of activated T-cells, cytoplasmic 4 isoform X1 [K17334]
PDGFB (112667672): platelet-derived growth factor subunit B isoform X1 [K17386]
STIM2 (112653204): stromal interaction molecule 2 [K18196]
FGF1 (112659082): fibroblast growth factor 1 isoform X2 [K18496]
FGF2 (112642713): fibroblast growth factor 2 isoform X2 [K18497]
PRKCB (112640230): protein kinase C beta type isoform X1 [K19662; EC 2.7.11.13]
PRKCG (112645036): protein kinase C gamma type [K19663; EC 2.7.11.13]
MCU (112652024): calcium uniporter protein, mitochondrial isoform X4 [K20858]
FGF23 (112669051): fibroblast growth factor 23 [K22428]
FGF21 (112645189): fibroblast growth factor 21 [K22429]
FGF19 (112663089): fibroblast growth factor 19 [K22603]
SLN (112671409): sarcolipin [K22642]
MRLN (112651863): myoregulin [K22643]
MST1 (112665793): hepatocyte growth factor-like protein [K23441]
CASQ2 (112664151): calsequestrin 2 [K23445]
TRDN (112643480): triadin [K23449]
HRC (112645166): sarcoplasmic reticulum histidine-rich calcium-binding protein [K23450]
CASQ1 (112642985): calsequestrin 1 [K23468]
ARLN (112671744): another-regulin [K26467]
ERLN (112672807): endoregulin [K26468]

The pathway described above: Calcium signaling pathway - Canis lupus dingo (dingo)
KEGG pathway clud04020
Class: Environmental Information Processing > Signal transduction

Ca2+ that enters the cell from the outside is a principal source of signal Ca2+. Entry of Ca2+ is driven by the presence of a large electrochemical gradient across the plasma membrane. Cells use this external source of signal Ca2+ by activating various entry channels with widely different properties. The voltage-operated channels (VOCs) are found in excitable cells and generate the rapid Ca2+ fluxes that control fast cellular processes. There are many other Ca2+-entry channels, such as the receptor-operated channels (ROCs), for example the NMDA (N-methyl-D-aspartate) receptors (NMDARs) that respond to glutamate. There also are second-messenger-operated channels (SMOCs) and store-operated channels (SOCs). The other principal source of Ca2+ for signalling is the internal stores that are located primarily in the endoplasmic/sarcoplasmic reticulum (ER/SR), in which inositol-1,4,5-trisphosphate receptors (IP3Rs) or ryanodine receptors (RYRs) regulate the release of Ca2+. The principal activator of these channels is Ca2+ itself and this process of Ca2+-induced Ca2+ release is central to the mechanism of Ca2+ signalling. Various second messengers or modulators also control the release of Ca2+. IP3, which is generated by pathways using different isoforms of phospholipase C (PLCbeta, delta, epsilon, gamma and zeta), regulates the IP3Rs. Cyclic ADP-ribose (cADPR) releases Ca2+ via RYRs. Nicotinic acid adenine dinucleotide phosphate (NAADP) may activate a distinct Ca2+ release mechanism on separate acidic Ca2+ stores. Ca2+ release via the NAADP-sensitive mechanism may also feedback onto either RYRs or IP3Rs. cADPR and NAADP are generated by CD38. This enzyme might be sensitive to the cellular metabolism, as ATP and NADH inhibit it. The influx of Ca2+ from the environment or release from internal stores causes a very rapid and dramatic increase in cytoplasmic calcium concentration, which has been widely exploited for signal transduction. Some proteins, such as troponin C (TnC) involved in muscle contraction, directly bind to and sense Ca2+. However, in other cases Ca2+ is sensed through intermediate calcium sensors such as calmodulin (CALM).
